One subsystem of lista-GEM (LabFisUFV/lista-GEM), a genome-scale metabolic model of an organism or community that the file does not name: 3 reactions and 4 genes.
The model file names no subsystems; reactions are grouped by the subsystem or pathway that their identifiers have in BiGG, VMH, KEGG or MetaCyc, so a group may be only a fragment of its pathway.

1. aspartate kinase, EC 2.7.2.4
   ATP + L-aspartate → 4-phospho-L-aspartate + ADP  (cytoplasm)
   Genes: ODQ76338.1
   Note: Included by getModelFromHomology

2. aspartate-semialdehyde dehydrogenase, EC 1.2.1.11
   4-phospho-L-aspartate + H+ + NADPH → L-aspartate 4-semialdehyde + NADP(+) + phosphate  (cytoplasm)
   Genes: ODQ72485.1
   Note: Included by getModelFromHomology

3. sulfate adenylyltransferase, EC 2.7.7.4
   ATP + H+ + sulphate → 5'-adenylyl sulfate + diphosphate  (cytoplasm)
   Genes: ODQ75936.1 or ODQ75937.1
   Note: Included by getModelFromHomology

Genes: ODQ76338.1, ODQ72485.1, ODQ75936.1, ODQ75937.1

Subsystem: Monobactam biosynthesis